AGORA2 Streptococcus agalactiae MRI Z1 211: Beta-alanine metabolism
Organism: Streptococcus agalactiae MRI Z1 211
7 reactions and 11 genes.

1. Aminobutyraldehyde Dehydrogenase (ABUTD), EC 1.2.1.-, 1.2.1.19, 1.2.1.3
   4-Aminobutanal + H2O + NAD+ => 4-Aminobutanoate + 2 H+ + NADH  (cytosol)
   Genes: WP_000323650.1 or (WP_000542448.1 or SAG0159_RS115670)

2. 4-Aminobutyraldehyde:nad[c]+ oxidoreductase (ABUTR), EC 1.2.1.3
   4-Aminobutanal + H2O + NADP+ <=> 4-Aminobutanoate + 2 H+ + NADPH  (cytosol)
   Genes: WP_000323650.1

3. beta-Alanyl-CoA cmmonia-lyase (BACOAAL)
   beta-Alanyl-CoA <=> H+ + Ammonium + acryloyl-CoA(4-)  (cytosol)
   Genes: WP_000164582.1 or SAG0159_RS114055

4. beta-Alanyl-N(pai)-methyl-L-histidine hydrolase (BAMHH)
   Anserine + H2O <=> 3-Methylhistidine + beta-alanine  (cytosol)
   Genes: SAG0159_RS116965

5. N-(D-1-carboxyethyl)-beta-alanine:NAD+ oxidoreductase(beta-alanine-forming) (CEBALAOR)
   beta-Alanopine + H2O + NAD+ <=> beta-alanine + H+ + NADH + Pyruvate  (cytosol)
   Genes: QOR44_RS06445 [WP_000166043.1] or SAG0159_RS111430 or WP_000358401.1

6. N-Acetyl-beta-alanine amidohydrolase (NABALAAH)
   H2O + N-Acetyl-beta-alanine <=> Acetate + beta-alanine  (cytosol)
   Genes: nagA [WP_000170470.1] or SAG0159_RS115115

7. Beta-Aminopropion Aldehyde:NAD+ Oxidoreductase (BAMPPALDOX)
   beta-Aminopropion aldehyde + H2O + NAD+ => beta-alanine + 2 H+ + NADH  (cytosol)
   Genes: WP_000323650.1

Genes: WP_000323650.1, WP_000542448.1, SAG0159_RS115670, WP_000164582.1, SAG0159_RS114055, SAG0159_RS116965, QOR44_RS06445, SAG0159_RS111430, WP_000358401.1, nagA, SAG0159_RS115115